AGORA2 Escherichia coli O157 H7 str Sakai: Transport, periplasmatic (part 2 of 6)
Organism: Escherichia coli O157 H7 str Sakai
1133 reactions.

reaction | equation | compartment | EC | gene rule | PMID
CBLTDepp: Release of B12 by SIMPle Diffusion, periplasmatic | Adenosylcobalamin [cytosol] -> Adenosylcobalamin [periplasm] | several | - | - | -
AKGtex: 2-Oxoglutarate diffusion extracellular to periplasm | 2-Oxoglutarate [extracellular space] <-> 2-Oxoglutarate [periplasm] | several | - | - | -
AKGt2rpp: 2-oxoglutarate reversible transport via symport, periplasmatic | 2-Oxoglutarate [periplasm] + H+ [periplasm] <-> 2-Oxoglutarate [cytosol] + H+ [cytosol] | several | - | - | -
ALAASPtex: L-alanyl-L-aspartate diffusion extracellular to periplasm | L-alanyl-L-aspartate [extracellular space] <-> L-alanyl-L-aspartate [periplasm] | several | - | - | -
ALAASPabcpp: L-alanyl-L-aspartate transport via ABC system, periplasmatic | L-alanyl-L-aspartate [periplasm] + ATP [cytosol] + H2O [cytosol] -> ADP [cytosol] + L-alanyl-L-aspartate [cytosol] + H+ [cytosol] + phosphate [cytosol] | several | - | - | -
ALAGLNtex: L-alanyl-L-glutamine diffusion extracellular to periplasm | L-alanyl-L-glutamine [extracellular space] <-> L-alanyl-L-glutamine [periplasm] | several | - | - | -
ALAGLNabcpp: L-alanyl-L-glutamine transport via ABC system, periplasmatic | L-alanyl-L-glutamine [periplasm] + ATP [cytosol] + H2O [cytosol] -> ADP [cytosol] + L-alanyl-L-glutamine [cytosol] + H+ [cytosol] + phosphate [cytosol] | several | - | - | -
ALAGLUtex: L-alanyl-L-glutamate diffusion extracellular to periplasm | L-alanyl-L-glutamate [extracellular space] <-> L-alanyl-L-glutamate [periplasm] | several | - | - | -
ALAGLUabcpp: L-alanyl-L-glutamate transport via ABC system, periplasmatic | L-alanyl-L-glutamate [periplasm] + ATP [cytosol] + H2O [cytosol] -> ADP [cytosol] + L-alanyl-L-glutamate [cytosol] + H+ [cytosol] + phosphate [cytosol] | several | - | - | -
ALAGLYtex: L-alanylglycine diffusion extracellular to periplasm | L-alanylglycine [extracellular space] <-> L-alanylglycine [periplasm] | several | - | - | -
ALAGLYabcpp: L-alanylglycine transport via ABC system, periplasmatic | L-alanylglycine [periplasm] + ATP [cytosol] + H2O [cytosol] -> ADP [cytosol] + L-alanylglycine [cytosol] + H+ [cytosol] + phosphate [cytosol] | several | - | - | -
ALAHIStex: L-alanyl-L-histidine diffusion extracellular to periplasm | L-alanyl-L-histidine [extracellular space] <-> L-alanyl-L-histidine [periplasm] | several | - | - | -
ALAHISabcpp: L-alanyl-L-histidine transport via ABC system, periplasmatic | L-alanyl-L-histidine [periplasm] + ATP [cytosol] + H2O [cytosol] -> ADP [cytosol] + L-alanyl-L-histidine [cytosol] + H+ [cytosol] + phosphate [cytosol] | several | - | - | -
ALALEUtex: L-alanyl-L-leucine diffusion extracellular to periplasm | L-alanyl-L-leucine [extracellular space] <-> L-alanyl-L-leucine [periplasm] | several | - | - | -
ALALEUabcpp: L-alanyl-L-leucine transport via ABC system, periplasmatic | L-alanyl-L-leucine [periplasm] + ATP [cytosol] + H2O [cytosol] -> ADP [cytosol] + L-alanyl-L-leucine [cytosol] + H+ [cytosol] + phosphate [cytosol] | several | - | - | -
ALATHRtex: L-alanyl-L-threonine diffusion extracellular to periplasm | L-alanyl-L-threonine [extracellular space] <-> L-alanyl-L-threonine [periplasm] | several | - | - | -
ALATHRabcpp: L-alanyl-L-threonine transport via ABC system, periplasmatic | L-alanyl-L-threonine [periplasm] + ATP [cytosol] + H2O [cytosol] -> ADP [cytosol] + L-alanyl-L-threonine [cytosol] + H+ [cytosol] + phosphate [cytosol] | several | - | - | -
ALA_Dtex: D-alanine diffusion extracellular to periplasm | D-alanine [extracellular space] <-> D-alanine [periplasm] | several | - | - | -
DALAt2pp: D-alanine transport in via proton symport (periplasm) | D-alanine [periplasm] + H+ [periplasm] -> D-alanine [cytosol] + H+ [cytosol] | several | - | - | -
ALA_Ltex: L-alanine diffusion extracellular to periplasm | L-alanine [extracellular space] <-> L-alanine [periplasm] | several | - | - | -
ALAPAT4tepp: Transport of Alanine via Pat4, periplasmatic | L-alanine [periplasm] <-> L-alanine [cytosol] | several | - | - | -
ALAt2pp: L-alanine transport in via proton symport, periplasmatic | L-alanine [periplasm] + H+ [periplasm] -> L-alanine [cytosol] + H+ [cytosol] | several | - | - | -
ALLTNtex: Allantoin diffusion extracellular to periplasm | Allantoin [extracellular space] <-> Allantoin [periplasm] | several | - | - | -
ALLTNt2rpp: Allatoin transport in via proton symport, periplasmatic | Allantoin [periplasm] + H+ [periplasm] <-> Allantoin [cytosol] + H+ [cytosol] | several | - | - | -
ALPZ_4OH_GLCtex: 4-Hydroxyalprazolam Glucuronide diffusion extracellular to periplasm | 4-Hydroxyalprazolam Glucuronide [extracellular space] <-> 4-Hydroxyalprazolam Glucuronide [periplasm] | several | - | - | -
ALPZ_4OH_GLCt2pp: Glucuronate transport in via proton symport 4-Hydroxyalprazolam Glucuronide, periplasmatic | 4-Hydroxyalprazolam Glucuronide [periplasm] + H+ [periplasm] -> 4-Hydroxyalprazolam Glucuronide [cytosol] + H+ [cytosol] | several | - | - | -
ALPZ_4OHtepp: beta-glucuronidase reaction product export 4-Hydroxyalprazolam, periplasmatic | 4-Hydroxyalprazolam [cytosol] -> 4-Hydroxyalprazolam [periplasm] | several | - | - | -
ALPZ_4OHtex: 4-Hydroxyalprazolam diffusion extracellular to periplasm | 4-Hydroxyalprazolam [extracellular space] <-> 4-Hydroxyalprazolam [periplasm] | several | - | - | -
ALPZ_AOH_GLCtex: Alpha-Hydroxyalprazolam Glucuronide diffusion extracellular to periplasm | Alpha-Hydroxyalprazolam Glucuronide [extracellular space] <-> Alpha-Hydroxyalprazolam Glucuronide [periplasm] | several | - | - | -
ALPZ_AOH_GLCt2pp: Glucuronate transport in via proton symport Alpha-Hydroxyalprazolam Glucuronide, periplasmatic | Alpha-Hydroxyalprazolam Glucuronide [periplasm] + H+ [periplasm] -> Alpha-Hydroxyalprazolam Glucuronide [cytosol] + H+ [cytosol] | several | - | - | -
ALPZ_AOHtepp: beta-glucuronidase reaction product export Alpha-Hydroxyalprazolam, periplasmatic | Alpha-Hydroxyalprazolam [cytosol] -> Alpha-Hydroxyalprazolam [periplasm] | several | - | - | -
ALPZ_AOHtex: Alpha-Hydroxyalprazolam diffusion extracellular to periplasm | Alpha-Hydroxyalprazolam [extracellular space] <-> Alpha-Hydroxyalprazolam [periplasm] | several | - | - | -
AM14_GLCtex: Desmethylalfentanil Glucuronide (AM14 Glucuronide) diffusion extracellular to periplasm | Desmethylalfentanil Glucuronide (AM14 Glucuronide) [extracellular space] <-> Desmethylalfentanil Glucuronide (AM14 Glucuronide) [periplasm] | several | - | - | -
AM14_GLCt2pp: Glucuronate transport in via proton symport Desmethylalfentanil Glucuronide (AM14 Glucuronide), periplasmatic | Desmethylalfentanil Glucuronide (AM14 Glucuronide) [periplasm] + H+ [periplasm] -> Desmethylalfentanil Glucuronide (AM14 Glucuronide) [cytosol] + H+ [cytosol] | several | - | - | -
AM14tepp: beta-glucuronidase reaction product export Desmethylalfentanil (AM14), periplasmatic | Desmethylalfentanil (AM14) [cytosol] -> Desmethylalfentanil (AM14) [periplasm] | several | - | - | -
AM14tex: Desmethylalfentanil (AM14) diffusion extracellular to periplasm | Desmethylalfentanil (AM14) [extracellular space] <-> Desmethylalfentanil (AM14) [periplasm] | several | - | - | -
AM1CCStepp: beta-glucuronidase reaction product export AM1c (cyclosporine), periplasmatic | AM1c (cyclosporine) [cytosol] -> AM1c (cyclosporine) [periplasm] | several | - | - | -
AM1CCStex: AM1c (cyclosporine) diffusion extracellular to periplasm | AM1c (cyclosporine) [extracellular space] <-> AM1c (cyclosporine) [periplasm] | several | - | - | -
AM1CGLCtex: AM1c-glucuronide (cyclosporine) diffusion extracellular to periplasm | AM1c-glucuronide (cyclosporine) [extracellular space] <-> AM1c-glucuronide (cyclosporine) [periplasm] | several | - | - | -
AM1CGLCt2pp: Glucuronate transport in via proton symport AM1c-glucuronide (cyclosporine), periplasmatic | AM1c-glucuronide (cyclosporine) [periplasm] + H+ [periplasm] -> AM1c-glucuronide (cyclosporine) [cytosol] + H+ [cytosol] | several | - | - | -
AM5_GLCtex: N-(4-Hydroxyphenyl)Propanamide Glucuronide (AM5 Glucuronide) diffusion extracellular to periplasm | N-(4-Hydroxyphenyl)Propanamide Glucuronide (AM5 Glucuronide) [extracellular space] <-> N-(4-Hydroxyphenyl)Propanamide Glucuronide (AM5 Glucuronide) [periplasm] | several | - | - | -
AM5_GLCt2pp: Glucuronate transport in via proton symport N-(4-Hydroxyphenyl)Propanamide Glucuronide (AM5 Glucuronide), periplasmatic | N-(4-Hydroxyphenyl)Propanamide Glucuronide (AM5 Glucuronide) [periplasm] + H+ [periplasm] -> N-(4-Hydroxyphenyl)Propanamide Glucuronide (AM5 Glucuronide) [cytosol] + H+ [cytosol] | several | - | - | -
AM5tepp: beta-glucuronidase reaction product export N-(4-Hydroxyphenyl)Propanamide (AM5), periplasmatic | N-(4-Hydroxyphenyl)Propanamide (AM5) [cytosol] -> N-(4-Hydroxyphenyl)Propanamide (AM5) [periplasm] | several | - | - | -
AM5tex: N-(4-Hydroxyphenyl)Propanamide (AM5) diffusion extracellular to periplasm | N-(4-Hydroxyphenyl)Propanamide (AM5) [extracellular space] <-> N-(4-Hydroxyphenyl)Propanamide (AM5) [periplasm] | several | - | - | -
AM6_GLCtex: Desmethylnoralfentanil Glucuronide (AM6 Glucuronide) diffusion extracellular to periplasm | Desmethylnoralfentanil Glucuronide (AM6 Glucuronide) [extracellular space] <-> Desmethylnoralfentanil Glucuronide (AM6 Glucuronide) [periplasm] | several | - | - | -
AM6_GLCt2pp: Glucuronate transport in via proton symport Desmethylnoralfentanil Glucuronide (AM6 Glucuronide), periplasmatic | Desmethylnoralfentanil Glucuronide (AM6 Glucuronide) [periplasm] + H+ [periplasm] -> Desmethylnoralfentanil Glucuronide (AM6 Glucuronide) [cytosol] + H+ [cytosol] | several | - | - | -
AM6tepp: beta-glucuronidase reaction product export Desmethylnoralfentanil (AM6), periplasmatic | Desmethylnoralfentanil (AM6) [cytosol] -> Desmethylnoralfentanil (AM6) [periplasm] | several | - | - | -
AM6tex: Desmethylnoralfentanil (AM6) diffusion extracellular to periplasm | Desmethylnoralfentanil (AM6) [extracellular space] <-> Desmethylnoralfentanil (AM6) [periplasm] | several | - | - | -
AMIO_C_GLCtex: Carboxylamiodarone Glucuronide (M19) diffusion extracellular to periplasm | Carboxylamiodarone Glucuronide (M19) [extracellular space] <-> Carboxylamiodarone Glucuronide (M19) [periplasm] | several | - | - | -
AMIO_C_GLCt2pp: Glucuronate transport in via proton symport Carboxylamiodarone Glucuronide (M19), periplasmatic | Carboxylamiodarone Glucuronide (M19) [periplasm] + H+ [periplasm] -> Carboxylamiodarone Glucuronide (M19) [cytosol] + H+ [cytosol] | several | - | - | -
AMIO_Ctepp: beta-glucuronidase reaction product export Carboxylamiodarone (M12), periplasmatic | Carboxylamiodarone (M12) [cytosol] -> Carboxylamiodarone (M12) [periplasm] | several | - | - | -
AMIO_Ctex: Carboxylamiodarone (M12) diffusion extracellular to periplasm | Carboxylamiodarone (M12) [extracellular space] <-> Carboxylamiodarone (M12) [periplasm] | several | - | - | -
AMIO_GLCtex: Amiodarone Glucuronide (M16) diffusion extracellular to periplasm | Amiodarone Glucuronide (M16) [extracellular space] <-> Amiodarone Glucuronide (M16) [periplasm] | several | - | - | -
AMIO_GLCt2pp: Glucuronate transport in via proton symport Amiodarone Glucuronide (M16), periplasmatic | Amiodarone Glucuronide (M16) [periplasm] + H+ [periplasm] -> Amiodarone Glucuronide (M16) [cytosol] + H+ [cytosol] | several | - | - | -
AMIOtepp: beta-glucuronidase reaction product export Amiodarone, periplasmatic | Amiodarone [cytosol] -> Amiodarone [periplasm] | several | - | - | -
AMIOtex: Amiodarone diffusion extracellular to periplasm | Amiodarone [extracellular space] <-> Amiodarone [periplasm] | several | - | - | -
AMNTD_M6_GLCtex: Amantadine M6 Glucuronide diffusion extracellular to periplasm | Amantadine M6 Glucuronide [extracellular space] <-> Amantadine M6 Glucuronide [periplasm] | several | - | - | -
AMNTD_M6_GLCt2pp: Glucuronate transport in via proton symport Amantadine M6 Glucuronide, periplasmatic | Amantadine M6 Glucuronide [periplasm] + H+ [periplasm] -> Amantadine M6 Glucuronide [cytosol] + H+ [cytosol] | several | - | - | -
AMNTD_M6tepp: beta-glucuronidase reaction product export Oxidation Product Of M3 M6, periplasmatic | Oxidation Product Of M3 M6 [cytosol] -> Oxidation Product Of M3 M6 [periplasm] | several | - | - | -
AMNTD_M6tex: Oxidation Product Of M3 M6 diffusion extracellular to periplasm | Oxidation Product Of M3 M6 [extracellular space] <-> Oxidation Product Of M3 M6 [periplasm] | several | - | - | -
AMN_B_GLY_GLCtex: 4-Aminobenzoylglycine Glucuronide diffusion extracellular to periplasm | 4-Aminobenzoylglycine Glucuronide [extracellular space] <-> 4-Aminobenzoylglycine Glucuronide [periplasm] | several | - | - | -
AMN_B_GLY_GLCt2pp: Glucuronate transport in via proton symport 4-Aminobenzoylglycine Glucuronide, periplasmatic | 4-Aminobenzoylglycine Glucuronide [periplasm] + H+ [periplasm] -> 4-Aminobenzoylglycine Glucuronide [cytosol] + H+ [cytosol] | several | - | - | -
AMN_B_GLYtepp: beta-glucuronidase reaction product export 4-Aminobenzoylglycine, periplasmatic | 4-Aminobenzoylglycine [cytosol] -> 4-Aminobenzoylglycine [periplasm] | several | - | - | -
AMN_B_GLYtex: 4-Aminobenzoylglycine diffusion extracellular to periplasm | 4-Aminobenzoylglycine [extracellular space] <-> 4-Aminobenzoylglycine [periplasm] | several | - | - | -
ANZPtex: 7-Amino Nitrozepam diffusion extracellular to periplasm | 7-Amino Nitrozepam [extracellular space] <-> 7-Amino Nitrozepam [periplasm] | several | - | - | -
ARAB_Ltex: L-arabinose diffusion extracellular to periplasm | L-arabinose [extracellular space] <-> L-arabinose [periplasm] | several | - | - | -
ARBabcpp: L-arabinose transport via ABC system, periplasmatic | L-arabinose [periplasm] + ATP [cytosol] + H2O [cytosol] -> ADP [cytosol] + L-arabinose [cytosol] + H+ [cytosol] + phosphate [cytosol] | several | 3.6.3.17 | - | -
ARBt2rpp: L-arabinose transport via proton symport, periplasmatic | L-arabinose [periplasm] + H+ [periplasm] <-> L-arabinose [cytosol] + H+ [cytosol] | several | - | - | -
ARG_Ltex: L-arginine diffusion extracellular to periplasm | L-arginine [extracellular space] <-> L-arginine [periplasm] | several | - | - | -
r1667pp: Y+Lat2 Utilized Transport, periplasmatic | L-arginine [periplasm] + Ornithine [cytosol] <-> L-arginine [cytosol] + Ornithine [periplasm] | several | - | - | -
ORNabcpp: ornithine transport via ABC system, periplasmatic | ATP [cytosol] + H2O [cytosol] + Ornithine [periplasm] -> ADP [cytosol] + H+ [cytosol] + Ornithine [cytosol] + phosphate [cytosol] | several | 3.6.3.21 | - | -
PTRCORNt7pp: putrescine/ornithine antiporter, periplasmatic | Ornithine [cytosol] + Putrescine [periplasm] <-> Ornithine [periplasm] + Putrescine [cytosol] | several | - | - | -
ORNtex: Ornithine diffusion extracellular to periplasm | Ornithine [extracellular space] <-> Ornithine [periplasm] | several | - | - | -
PTRCtex2pp: putrescine excretion (cytosol to extracellular), periplasmatic | Putrescine [cytosol] -> Putrescine [periplasm] | several | - | - | -
PTRCabcpp: Putrescine-ABC transport, periplasmatic | ATP [cytosol] + H2O [cytosol] + Putrescine [periplasm] -> ADP [cytosol] + H+ [cytosol] + phosphate [cytosol] + Putrescine [cytosol] | several | 3.6.3.31 | - | -
PTRCt2pp: putrescine transport in via proton symport, periplasmatic | H+ [periplasm] + Putrescine [periplasm] -> H+ [cytosol] + Putrescine [cytosol] | several | - | - | -
PTRCtex: Putrescine diffusion extracellular to periplasm | Putrescine [extracellular space] <-> Putrescine [periplasm] | several | - | - | -
ASO3tex: arsenite diffusion extracellular to periplasm | arsenite [extracellular space] <-> arsenite [periplasm] | several | - | - | -
ASO3tpp: arsenite transport via diffusion, periplasmatic | arsenite [periplasm] <-> arsenite [cytosol] | several | - | - | -
ASO4tex: arsenate diffusion extracellular to periplasm | arsenate [extracellular space] <-> arsenate [periplasm] | several | - | - | -
ASO4tpp: Arsenate transport via permease, periplasmatic | arsenate [periplasm] <-> arsenate [cytosol] | several | - | - | -
ASP_Ltex: L-aspartate diffusion extracellular to periplasm | L-aspartate [extracellular space] <-> L-aspartate [periplasm] | several | - | - | -
ASPabcpp: L-aspartate transport via ABC system, periplasmatic | L-aspartate [periplasm] + ATP [cytosol] + H2O [cytosol] -> ADP [cytosol] + L-aspartate [cytosol] + H+ [cytosol] + phosphate [cytosol] | several | 3.6.3.21 | - | -
ASPt2_3pp: L-asparate transport via proton symport (3 H), periplasmatic | L-aspartate [periplasm] + 3 H+ [periplasm] -> L-aspartate [cytosol] + 3 H+ [cytosol] | several | - | - | -
ATVACIDtepp: beta-glucuronidase reaction product export atorvastatin-acid, periplasmatic | atorvastatin-acid [cytosol] -> atorvastatin-acid [periplasm] | several | - | - | -
ATVACIDtex: atorvastatin-acid diffusion extracellular to periplasm | atorvastatin-acid [extracellular space] <-> atorvastatin-acid [periplasm] | several | - | - | -
ATVACYLGLUCtex: atorvastatin-acyl-glucuronide / G2 diffusion extracellular to periplasm | atorvastatin-acyl-glucuronide / G2 [extracellular space] <-> atorvastatin-acyl-glucuronide / G2 [periplasm] | several | - | - | -
ATVACYLGLUCt2pp: Glucuronate transport in via proton symport atorvastatin-acyl-glucuronide / G2, periplasmatic | atorvastatin-acyl-glucuronide / G2 [periplasm] + H+ [periplasm] -> atorvastatin-acyl-glucuronide / G2 [cytosol] + H+ [cytosol] | several | - | - | -
ATVETHGLUCtex: atorvastatin-ether-glucuronide -G1 diffusion extracellular to periplasm | atorvastatin-ether-glucuronide -G1 [extracellular space] <-> atorvastatin-ether-glucuronide -G1 [periplasm] | several | - | - | -
ATVETHGLUCt2pp: Glucuronate transport in via proton symport atorvastatin-ether-glucuronide -G1, periplasmatic | atorvastatin-ether-glucuronide -G1 [periplasm] + H+ [periplasm] -> atorvastatin-ether-glucuronide -G1 [cytosol] + H+ [cytosol] | several | - | - | -
ATVLACGLUCtex: atorvastatin-lactone-ether-glucuronide / G3 diffusion extracellular to periplasm | atorvastatin-lactone-ether-glucuronide / G3 [extracellular space] <-> atorvastatin-lactone-ether-glucuronide / G3 [periplasm] | several | - | - | -
ATVLACGLUCt2pp: Glucuronate transport in via proton symport atorvastatin-lactone-ether-glucuronide / G3, periplasmatic | atorvastatin-lactone-ether-glucuronide / G3 [periplasm] + H+ [periplasm] -> atorvastatin-lactone-ether-glucuronide / G3 [cytosol] + H+ [cytosol] | several | - | - | -
ATVLACtepp: beta-glucuronidase reaction product export atorvastatin-lactone, periplasmatic | atorvastatin-lactone [cytosol] -> atorvastatin-lactone [periplasm] | several | - | - | -
ATVLACtex: atorvastatin-lactone diffusion extracellular to periplasm | atorvastatin-lactone [extracellular space] <-> atorvastatin-lactone [periplasm] | several | - | - | -
BHPM_GLCtex: Bis-(P-Hydroxy-Phenyl)-Pyridyl-2-Methane Glucuronide diffusion extracellular to periplasm | Bis-(P-Hydroxy-Phenyl)-Pyridyl-2-Methane Glucuronide [extracellular space] <-> Bis-(P-Hydroxy-Phenyl)-Pyridyl-2-Methane Glucuronide [periplasm] | several | - | - | -
BHPM_GLCt2pp: Glucuronate transport in via proton symport Bis-(P-Hydroxy-Phenyl)-Pyridyl-2-Methane Glucuronide, periplasmatic | Bis-(P-Hydroxy-Phenyl)-Pyridyl-2-Methane Glucuronide [periplasm] + H+ [periplasm] -> Bis-(P-Hydroxy-Phenyl)-Pyridyl-2-Methane Glucuronide [cytosol] + H+ [cytosol] | several | - | - | -
BHPMtepp: beta-glucuronidase reaction product export (Bis-(P-Hydroxyphenyl)-Pyridyl-2-Methane, periplasmatic | (Bis-(P-Hydroxyphenyl)-Pyridyl-2-Methane [cytosol] -> (Bis-(P-Hydroxyphenyl)-Pyridyl-2-Methane [periplasm] | several | - | - | -
BHPMtex: (Bis-(P-Hydroxyphenyl)-Pyridyl-2-Methane diffusion extracellular to periplasm | (Bis-(P-Hydroxyphenyl)-Pyridyl-2-Methane [extracellular space] <-> (Bis-(P-Hydroxyphenyl)-Pyridyl-2-Methane [periplasm] | several | - | - | -
BILR_355tepp: beta-glucuronidase reaction product export BILR 355, periplasmatic | BILR 355 [cytosol] -> BILR 355 [periplasm] | several | - | - | -
BILR_355tex: BILR 355 diffusion extracellular to periplasm | BILR 355 [extracellular space] <-> BILR 355 [periplasm] | several | - | - | -
BILR_M10tex: BILR M10 diffusion extracellular to periplasm | BILR M10 [extracellular space] <-> BILR M10 [periplasm] | several | - | - | -
BILR_M10t2pp: Glucuronate transport in via proton symport BILR M10, periplasmatic | BILR M10 [periplasm] + H+ [periplasm] -> BILR M10 [cytosol] + H+ [cytosol] | several | - | - | -
BILR_M12tex: BILR M12 diffusion extracellular to periplasm | BILR M12 [extracellular space] <-> BILR M12 [periplasm] | several | - | - | -
BILR_M12t2pp: Glucuronate transport in via proton symport BILR M12, periplasmatic | BILR M12 [periplasm] + H+ [periplasm] -> BILR M12 [cytosol] + H+ [cytosol] | several | - | - | -
BILR_M14tepp: beta-glucuronidase reaction product export BILR M14, periplasmatic | BILR M14 [cytosol] -> BILR M14 [periplasm] | several | - | - | -
BILR_M14tex: BILR M14 diffusion extracellular to periplasm | BILR M14 [extracellular space] <-> BILR M14 [periplasm] | several | - | - | -
BILR_M15tex: BILR M15 diffusion extracellular to periplasm | BILR M15 [extracellular space] <-> BILR M15 [periplasm] | several | - | - | -
BILR_M15t2pp: Glucuronate transport in via proton symport BILR M15, periplasmatic | BILR M15 [periplasm] + H+ [periplasm] -> BILR M15 [cytosol] + H+ [cytosol] | several | - | - | -
BILR_M16tex: BILR M16 diffusion extracellular to periplasm | BILR M16 [extracellular space] <-> BILR M16 [periplasm] | several | - | - | -
BILR_M16t2pp: Glucuronate transport in via proton symport BILR M16, periplasmatic | BILR M16 [periplasm] + H+ [periplasm] -> BILR M16 [cytosol] + H+ [cytosol] | several | - | - | -
BILR_M7tepp: beta-glucuronidase reaction product export BILR M7, periplasmatic | BILR M7 [cytosol] -> BILR M7 [periplasm] | several | - | - | -
BILR_M7tex: BILR M7 diffusion extracellular to periplasm | BILR M7 [extracellular space] <-> BILR M7 [periplasm] | several | - | - | -
BSN_GLCtex: Bosentan Glucuronide diffusion extracellular to periplasm | Bosentan Glucuronide [extracellular space] <-> Bosentan Glucuronide [periplasm] | several | - | - | -
BSN_GLCt2pp: Glucuronate transport in via proton symport Bosentan Glucuronide, periplasmatic | Bosentan Glucuronide [periplasm] + H+ [periplasm] -> Bosentan Glucuronide [cytosol] + H+ [cytosol] | several | - | - | -
BSNtepp: beta-glucuronidase reaction product export Bosentan, periplasmatic | Bosentan [cytosol] -> Bosentan [periplasm] | several | - | - | -
BSNtex: Bosentan diffusion extracellular to periplasm | Bosentan [extracellular space] <-> Bosentan [periplasm] | several | - | - | -
BTNtex: Biotin diffusion extracellular to periplasm | Biotin [extracellular space] <-> Biotin [periplasm] | several | - | - | -
BTNT5rpp: Biotin uptake via permease (reversible), periplasmatic | Biotin [periplasm] <-> Biotin [cytosol] | several | - | - | -
BUTSO3tex: butanesulfonate diffusion extracellular to periplasm | butanesulfonate [extracellular space] <-> butanesulfonate [periplasm] | several | - | - | -
BUTSO3abcpp: butanesulfonate transport via ABC system, periplasmatic | ATP [cytosol] + butanesulfonate [periplasm] + H2O [cytosol] -> ADP [cytosol] + butanesulfonate [cytosol] + H+ [cytosol] + phosphate [cytosol] | several | - | - | -
BUTtex: butyrate diffusion extracellular to periplasm | Butyrate [extracellular space] <-> Butyrate [periplasm] | several | - | - | -
BUTt2pp: Butyrate transport via proton symport, periplasmatic | Butyrate [periplasm] + H+ [periplasm] -> Butyrate [cytosol] + H+ [cytosol] | several | - | - | -
BZ_GLCtex: Benzoic Acid Glucuronide diffusion extracellular to periplasm | Benzoic Acid Glucuronide [extracellular space] <-> Benzoic Acid Glucuronide [periplasm] | several | - | - | -
BZ_GLCt2pp: Glucuronate transport in via proton symport Benzoic Acid Glucuronide, periplasmatic | Benzoic Acid Glucuronide [periplasm] + H+ [periplasm] -> Benzoic Acid Glucuronide [cytosol] + H+ [cytosol] | several | - | - | -
BZtepp: beta-glucuronidase reaction product export Benzoate, periplasmatic | benzoate [cytosol] -> benzoate [periplasm] | several | - | - | -
BZtex: benzoate diffusion extracellular to periplasm | benzoate [extracellular space] <-> benzoate [periplasm] | several | - | - | -
C02528tex: chenodeoxycholate diffusion extracellular to periplasm | chenodeoxycholate [extracellular space] <-> chenodeoxycholate [periplasm] | several | - | - | -
BIACt2pp: Bile acid transport, chenodeoxycholate, periplasmatic | chenodeoxycholate [periplasm] + H+ [periplasm] <-> chenodeoxycholate [cytosol] + H+ [cytosol] | several | - | - | -
CA2tex: calcium(2+) diffusion extracellular to periplasm | calcium(2+) [extracellular space] <-> calcium(2+) [periplasm] | several | 3.6.3.8 | - | -
CAt4ipp: Calcium transport via proton antiport, irreversible, periplasmatic | calcium(2+) [periplasm] + H+ [cytosol] -> calcium(2+) [cytosol] + H+ [periplasm] | several | - | - | -
CARIBUPGLU_Stex: S-carboxy ibuprofen glucuronide diffusion extracellular to periplasm | S-carboxy ibuprofen glucuronide [extracellular space] <-> S-carboxy ibuprofen glucuronide [periplasm] | several | - | - | -
CARIBUPGLU_St2pp: Glucuronate transport in via proton symport (in),S-carboxy ibuprofen glucuronide, periplasmatic | S-carboxy ibuprofen glucuronide [periplasm] + H+ [periplasm] -> S-carboxy ibuprofen glucuronide [cytosol] + H+ [cytosol] | several | - | - | -
CARIBUP_Stepp: beta-glucuronidase reaction product export,S-carboxy ibuprofen, periplasmatic | S-carboxy ibuprofen [cytosol] -> S-carboxy ibuprofen [periplasm] | several | - | - | -
CARIBUP_Stex: S-carboxy ibuprofen diffusion extracellular to periplasm | S-carboxy ibuprofen [extracellular space] <-> S-carboxy ibuprofen [periplasm] | several | - | - | -
CBL1tex: Cob(I)alamin diffusion extracellular to periplasm | Cob(I)alamin [extracellular space] <-> Cob(I)alamin [periplasm] | several | - | - | -
CBL1abcpp: Cob(1)alamin transport via ABC system, periplasmatic | ATP [cytosol] + Cob(I)alamin [periplasm] + H2O [cytosol] -> ADP [cytosol] + Cob(I)alamin [cytosol] + H+ [cytosol] + phosphate [cytosol] | several | 3.6.3.33 | - | -
CBl1tepp: Cobalamin secretion, periplasmatic | Cob(I)alamin [cytosol] -> Cob(I)alamin [periplasm] | several | - | - | -
CBL2tex: Cob(II)alamin diffusion extracellular to periplasm | Cob(II)alamin [extracellular space] <-> Cob(II)alamin [periplasm] | several | - | - | -
CBL2abcpp: Cob(II)alamin transport via ABC system, periplasmatic | ATP [cytosol] + Cob(II)alamin [periplasm] + H2O [cytosol] -> ADP [cytosol] + Cob(II)alamin [cytosol] + H+ [cytosol] + phosphate [cytosol] | several | - | - | -
CBZ_GLCtex: Carbamazepine Glucuronide diffusion extracellular to periplasm | Carbamazepine Glucuronide [extracellular space] <-> Carbamazepine Glucuronide [periplasm] | several | - | - | -
CBZ_GLCt2pp: Glucuronate transport in via proton symport Carbamazepine Glucuronide, periplasmatic | Carbamazepine Glucuronide [periplasm] + H+ [periplasm] -> Carbamazepine Glucuronide [cytosol] + H+ [cytosol] | several | - | - | -
CBZtepp: beta-glucuronidase reaction product export Carbamazepine, periplasmatic | Carbamazepine [cytosol] -> Carbamazepine [periplasm] | several | - | - | -
CBZtex: Carbamazepine diffusion extracellular to periplasm | Carbamazepine [extracellular space] <-> Carbamazepine [periplasm] | several | - | - | -
CD2abc1pp: cadmium transport out via ABC system, periplasmatic | ATP [cytosol] + Cadmium [cytosol] + H2O [cytosol] -> ADP [cytosol] + Cadmium [periplasm] + H+ [cytosol] + phosphate [cytosol] | several | - | - | -
CD2tex: Cadmium diffusion extracellular to periplasm | Cadmium [extracellular space] <-> Cadmium [periplasm] | several | - | - | -
CD6168_GLCtex: CD6168 Glucuronide diffusion extracellular to periplasm | CD6168 Glucuronide [extracellular space] <-> CD6168 Glucuronide [periplasm] | several | - | - | -
CD6168_GLCt2pp: Glucuronate transport in via proton symport CD6168 Glucuronide, periplasmatic | CD6168 Glucuronide [periplasm] + H+ [periplasm] -> CD6168 Glucuronide [cytosol] + H+ [cytosol] | several | - | - | -
CD6168tepp: beta-glucuronidase reaction product export CD6168, periplasmatic | CD6168 [cytosol] -> CD6168 [periplasm] | several | - | - | -
CD6168tex: CD6168 diffusion extracellular to periplasm | CD6168 [extracellular space] <-> CD6168 [periplasm] | several | - | - | -
CGLYtex: L-cysteinylglycine diffusion extracellular to periplasm | L-cysteinylglycine [extracellular space] <-> L-cysteinylglycine [periplasm] | several | - | - | -
CGLYabcpp: L-cysteinylglycine transport via ABC system, periplasmatic | ATP [cytosol] + L-cysteinylglycine [periplasm] + H2O [cytosol] -> ADP [cytosol] + L-cysteinylglycine [cytosol] + H+ [cytosol] + phosphate [cytosol] | several | - | - | -
CHLPHNCL_GLCtex: Chloramphenicol 3-Glucuronide diffusion extracellular to periplasm | Chloramphenicol 3-Glucuronide [extracellular space] <-> Chloramphenicol 3-Glucuronide [periplasm] | several | - | - | -
CHLPHNCL_GLCt2pp: Glucuronate transport in via proton symport Chloramphenicol 3-Glucuronide, periplasmatic | Chloramphenicol 3-Glucuronide [periplasm] + H+ [periplasm] -> Chloramphenicol 3-Glucuronide [cytosol] + H+ [cytosol] | several | - | - | -
CHLPHNCLtepp: beta-glucuronidase reaction product export Chloramphenicol, periplasmatic | Chloramphenicol [cytosol] -> Chloramphenicol [periplasm] | several | - | - | -
CHLPHNCLtex: Chloramphenicol diffusion extracellular to periplasm | Chloramphenicol [extracellular space] <-> Chloramphenicol [periplasm] | several | - | - | -
CHOLATEtex: Cholate diffusion extracellular to periplasm | Cholate [extracellular space] <-> Cholate [periplasm] | several | - | - | -
BIACt1pp: Bile acid transport, cholate, periplasmatic | Cholate [periplasm] + H+ [periplasm] <-> Cholate [cytosol] + H+ [cytosol] | several | - | - | -
CHOLtex: Choline diffusion extracellular to periplasm | Choline [extracellular space] <-> Choline [periplasm] | several | - | - | -
CHLt2rpp: choline transport via proton symport, reversible, periplasmatic | Choline [periplasm] + H+ [periplasm] <-> Choline [cytosol] + H+ [cytosol] | several | - | - | -
CINNMtex: trans-Cinnamate diffusion extracellular to periplasm | trans-Cinnamate [extracellular space] <-> trans-Cinnamate [periplasm] | several | - | - | -
CINNMt2rpp: trans-Cinnamate transport in via proton symport reversible, periplasmatic | trans-Cinnamate [periplasm] + H+ [periplasm] <-> trans-Cinnamate [cytosol] + H+ [cytosol] | several | - | - | -
CITtex: Citrate diffusion extracellular to periplasm | Citrate [extracellular space] <-> Citrate [periplasm] | several | - | - | -
CITt7pp: Citrate transport via succinate antiport, periplasmatic | Citrate [periplasm] + Succinate [cytosol] <-> Citrate [cytosol] + Succinate [periplasm] | several | - | - | -
SUCCt2_3pp: Succintate transport via proton symport (3 H), periplasmatic | 3 H+ [periplasm] + Succinate [periplasm] -> 3 H+ [cytosol] + Succinate [cytosol] | several | - | - | -
SUCCt2rpp: succinate transport via proton symport, periplasmatic | H+ [periplasm] + Succinate [periplasm] <-> H+ [cytosol] + Succinate [cytosol] | several | - | - | -
SUCCtex: Succinate diffusion extracellular to periplasm | Succinate [extracellular space] <-> Succinate [periplasm] | several | - | - | -
CLCXB_C_GLCtex: Carboxycelecoxib Glucuronide diffusion extracellular to periplasm | Carboxycelecoxib Glucuronide [extracellular space] <-> Carboxycelecoxib Glucuronide [periplasm] | several | - | - | -
CLCXB_C_GLCt2pp: Glucuronate transport in via proton symport Carboxycelecoxib Glucuronide, periplasmatic | Carboxycelecoxib Glucuronide [periplasm] + H+ [periplasm] -> Carboxycelecoxib Glucuronide [cytosol] + H+ [cytosol] | several | - | - | -
CLCXB_Ctepp: beta-glucuronidase reaction product export Carboxycelecoxib, periplasmatic | Carboxycelecoxib [cytosol] -> Carboxycelecoxib [periplasm] | several | - | - | -
CLCXB_Ctex: Carboxycelecoxib diffusion extracellular to periplasm | Carboxycelecoxib [extracellular space] <-> Carboxycelecoxib [periplasm] | several | - | - | -
CLCXB_GLCtex: Celecoxib Glucuronide diffusion extracellular to periplasm | Celecoxib Glucuronide [extracellular space] <-> Celecoxib Glucuronide [periplasm] | several | - | - | -
CLCXB_GLCt2pp: Glucuronate transport in via proton symport Celecoxib Glucuronide, periplasmatic | Celecoxib Glucuronide [periplasm] + H+ [periplasm] -> Celecoxib Glucuronide [cytosol] + H+ [cytosol] | several | - | - | -
CLCXBtepp: beta-glucuronidase reaction product export Celecoxib, periplasmatic | Celecoxib [cytosol] -> Celecoxib [periplasm] | several | - | - | -
CLCXBtex: Celecoxib diffusion extracellular to periplasm | Celecoxib [extracellular space] <-> Celecoxib [periplasm] | several | - | - | -
CLOBI_Ctepp: beta-glucuronidase reaction product export Clopidogrel Carboxylic Acid, periplasmatic | Clopidogrel Carboxylic Acid [cytosol] -> Clopidogrel Carboxylic Acid [periplasm] | several | - | - | -
CLOBI_Ctex: Clopidogrel Carboxylic Acid diffusion extracellular to periplasm | Clopidogrel Carboxylic Acid [extracellular space] <-> Clopidogrel Carboxylic Acid [periplasm] | several | - | - | -
CLOBI_GLCtex: Clopidogrel Acyl-Beta-D-Glucuronide diffusion extracellular to periplasm | Clopidogrel Acyl-Beta-D-Glucuronide [extracellular space] <-> Clopidogrel Acyl-Beta-D-Glucuronide [periplasm] | several | - | - | -
CLOBI_GLCt2pp: Glucuronate transport in via proton symport Clopidogrel Acyl-Beta-D-Glucuronide, periplasmatic | Clopidogrel Acyl-Beta-D-Glucuronide [periplasm] + H+ [periplasm] -> Clopidogrel Acyl-Beta-D-Glucuronide [cytosol] + H+ [cytosol] | several | - | - | -
CLtex: Chloride diffusion extracellular to periplasm | Chloride [extracellular space] <-> Chloride [periplasm] | several | - | - | -
r2137pp: Major Facilitator(MFS) TCDB:2.A.1.14.6, periplasmatic | Chloride [periplasm] <-> Chloride [cytosol] | several | - | - | -
CO2tex: carbon dioxide diffusion extracellular to periplasm | CO2 [extracellular space] <-> CO2 [periplasm] | several | - | - | -
CO2tpp: CO2 Transporter via Diffusion, periplasmatic | CO2 [periplasm] <-> CO2 [cytosol] | several | - | - | -
COBALT2tex: Co2+ diffusion extracellular to periplasm | Co2+ [extracellular space] <-> Co2+ [periplasm] | several | - | - | -
COBALTt5pp: cobalt transport in/out via permease (no H+), periplasmatic | Co2+ [cytosol] <-> Co2+ [periplasm] | several | - | - | -
CRNtex: L-Carnitine diffusion extracellular to periplasm | L-Carnitine [extracellular space] <-> L-Carnitine [periplasm] | several | - | - | -
CRNt7pp: Carnitine/butyrobetaine antiporter, periplasmatic | L-Carnitine [periplasm] + gamma-butyrobetaine [cytosol] <-> L-Carnitine [cytosol] + gamma-butyrobetaine [periplasm] | several | - | - | -
GBBTNtex: gamma-butyrobetaine diffusion extracellular to periplasm | gamma-butyrobetaine [extracellular space] <-> gamma-butyrobetaine [periplasm] | several | - | - | -
CRVSM1tepp: beta-glucuronidase reaction product export cerivastatin-M1, periplasmatic | cerivastatin-M1 [cytosol] -> cerivastatin-M1 [periplasm] | several | - | - | -
CRVSM1tex: cerivastatin-M1 diffusion extracellular to periplasm | cerivastatin-M1 [extracellular space] <-> cerivastatin-M1 [periplasm] | several | - | - | -
CRVSM23tepp: beta-glucuronidase reaction product export cerivastatin-M23, periplasmatic | cerivastatin-M23 [cytosol] -> cerivastatin-M23 [periplasm] | several | - | - | -
CRVSM23tex: cerivastatin-M23 diffusion extracellular to periplasm | cerivastatin-M23 [extracellular space] <-> cerivastatin-M23 [periplasm] | several | - | - | -
CSNtex: cytosine diffusion extracellular to periplasm | cytosine [extracellular space] <-> cytosine [periplasm] | several | - | - | -
CSNt2pp: cytosine transport in via proton symport, periplasmatic | cytosine [periplasm] + H+ [periplasm] -> cytosine [cytosol] + H+ [cytosol] | several | - | - | -
CTBTtex: crotonobetaine diffusion extracellular to periplasm | crotonobetaine [extracellular space] <-> crotonobetaine [periplasm] | several | - | - | -
CTBTtpp: Crotonobetaine transport, periplasmatic | crotonobetaine [cytosol] -> crotonobetaine [periplasm] | several | - | - | -